Fatty acid oxidation in Bacillus cereus BAG1X1 1
Subsystem of AGORA2 Bacillus cereus BAG1X1 1, a genome-scale metabolic model of Bacillus cereus BAG1X1 1, version 2.01. It holds 15 reactions and 27 genes.

reaction | equation | compartment | EC | gene rule | PMID
acetyl-CoA C-acyltransferase (butanoyl-CoA) (r) | Acetyl-CoA + Butanoyl-CoA <=> 3-Oxohexanoyl-CoA + CoA | cytosol | 2.3.1.16 | ICC_RS01145 or (ICC_RS02730 or ICC_RS09635 or ICC_RS07550) or (ICC_RS09635 or ICC_RS07550 or WP_016080664.1 or WP_000552075.1 or ICC_RS02730 or WP_001206331.1 or WP_016079636.1) | -
acetyl-CoA C-acyltransferase (hexanoyl-CoA) (r) | Acetyl-CoA + Hexanoyl-CoA (n-C6:0CoA) <=> 3-Oxooctanoyl-CoA + CoA | cytosol | 2.3.1.16 | ICC_RS01145 or (ICC_RS09635 or ICC_RS07550 or ICC_RS02730) | -
acetyl-CoA C-acyltransferase (octanoyl-CoA) (r) | Acetyl-CoA + Octanoyl-CoA (n-C8:0CoA) <=> 3-Oxodecanoyl-CoA + CoA | cytosol | 2.3.1.16 | ICC_RS01145 or (ICC_RS02730 or ICC_RS09635 or ICC_RS07550) | -
acetyl-CoA C-acyltransferase (decanoyl-CoA) (r) | Acetyl-CoA + Decanoyl-CoA (n-C10:0CoA) <=> 3-Oxododecanoyl-CoA + CoA | cytosol | 2.3.1.16 | ICC_RS01145 or (ICC_RS02730 or ICC_RS07550 or ICC_RS09635) | -
acetyl-CoA C-acyltransferase (dodecanoyl-CoA) (r) | Acetyl-CoA + Dodecanoyl-CoA (n-C12:0CoA) <=> 3-Oxotetradecanoyl-CoA + CoA | cytosol | 2.3.1.16 | ICC_RS01145 or (ICC_RS02730 or ICC_RS07550 or ICC_RS09635) | -
acetyl-CoA C-acyltransferase (tetradecanoyl-CoA) (r) | Acetyl-CoA + Tetradecanoyl-CoA (n-C14:0CoA) <=> 3-oxopalmitoyl-CoA(4-) + CoA | cytosol | 2.3.1.16 | ICC_RS01145 or (ICC_RS07550 or ICC_RS09635 or ICC_RS02730) | -
O-Acylcarnitine acylhydrolase | H2O + O-Acylcarnitine <=> R total + L-Carnitine + H+ | cytosol | - | WP_016080875.1 or ICC_RS11055 | -
Acetyl Coenzyme A Carboxylase | Acetyl-CoA + ATP + Bicarbonate => ADP + H+ + Malonyl-CoA + phosphate | cytosol | 6.4.1.2 | ICC_RS28730 or ICC_RS28305 | -
Malonyl Coenzyme A-Acp Transacylase | acyl carrier protein + Malonyl-CoA <=> CoA + Malonyl-[acyl-carrier protein] | cytosol | 2.3.1.85 | ICC_RS26895 or WP_016080520.1 or ICC_RS08495 | -
acetyl-[acyl-carrier-protein]: malonateS-[acyl-carrier-protein]transferase | Malonate + Acetyl-ACP <=> Acetate + Malonyl-[acyl-carrier protein] | cytosol | - | WP_000581388.1 | -
Acetyl Coenzyme A Acp Transacylase | acyl carrier protein + Acetyl-CoA <=> Acetyl-ACP + CoA | cytosol | 2.3.1.38 | (ICC_RS26930 or ICC_RS21565 or ICC_RS26295) and ICC_RS21570 | -
(3S)-3-Hydroxyacyl-CoA:NAD+ oxidoreductase | (S)-3-Hydroxyacyl-CoA + NAD+ <=> 3-Oxoacyl-CoA + H+ + NADH | cytosol | - | ICC_RS02725 | -
(3R)-3-Hydroxyacyl-CoA:NADP+ oxidoreductase | NADP+ + (R)-3-Hydroxyacyl-CoA <=> 3-Oxoacyl-CoA + H+ + NADPH | cytosol | - | ICC_RS20890 or WP_000250407.1 | -
(S)-3-Hydroxybutanoyl-CoA:NADP+ oxidoreductase | 3-Hydroxybutanoyl-CoA + NADP+ <=> Acetoacetyl-CoA + 2 H+ + NADPH | cytosol | - | WP_016079637.1 or ICC_RS01150 | -
Palmitoyl-CoA:retinol O-acyltransferase | O2 + Palmitoyl-CoA (n-C16:0CoA) + All-trans-Retinol => Retinyl Palmitate + CoA + H2O | cytosol | - | ICC_RS00940 or WP_000067215.1 | -

Genes: WP_000581388.1, ICC_RS01145, ICC_RS02730, ICC_RS09635, ICC_RS07550, WP_016080664.1, WP_000552075.1, WP_001206331.1, WP_016079636.1, WP_016080875.1, ICC_RS11055, ICC_RS28730, ICC_RS28305, ICC_RS26930, ICC_RS21565, ICC_RS26295, ICC_RS21570, ICC_RS02725, ICC_RS20890, WP_000250407.1, WP_016079637.1, ICC_RS01150, ICC_RS26895, WP_016080520.1, ICC_RS08495, ICC_RS00940, WP_000067215.1